GCF_002902945.1 (allons42/eBiota): Anaplerotic Reactions
Organism: an organism or community that the file does not name
7 reactions and 8 genes.
The model file names no subsystems; reactions are grouped by the subsystem or pathway that their identifiers have in BiGG, VMH, KEGG or MetaCyc, so a group may be only a fragment of its pathway.

1. Isocitrate lyase (ICL), EC 4.1.3.1
   Isocitrate → Glyoxylate + Succinate  (cytosol)
   Genes: WP_060601316.1 or WP_060605789.1

2. Malate synthase (MALS), EC 2.3.3.9
   Acetyl-CoA + Glyoxylate + H2O → CoA + H+ + L-Malate  (cytosol)
   Genes: WP_060610264.1

3. Malic enzyme (NADP) (ME2), EC 1.1.1.40
   L-Malate + NADP+ → CO2 + NADPH + Pyruvate  (cytosol)
   Genes: WP_054929183.1

4. Inorganic diphosphatase (PPA), EC 3.6.1.1
   H2O + Diphosphate → H+ + 2 Phosphate  (cytosol)
   Genes: WP_054929897.1 or WP_054930414.1

5. Inorganic triphosphatase (PPA2), EC 3.6.1.25
   H2O + Inorganic triphosphate → H+ + Phosphate + Diphosphate  (cytosol)
   Genes: WP_054930414.1

6. Phosphoenolpyruvate carboxylase (PPC), EC 4.1.1.31
   CO2 + H2O + Phosphoenolpyruvate → H+ + Oxaloacetate + Phosphate  (cytosol)
   Genes: WP_060600006.1

7. Phosphoenolpyruvate carboxykinase (PPCK), EC 4.1.1.49
   ATP + Oxaloacetate → ADP + CO2 + Phosphoenolpyruvate  (cytosol)
   Genes: WP_060599455.1

Genes: WP_060601316.1, WP_060605789.1, WP_060610264.1, WP_054929183.1, WP_054929897.1, WP_054930414.1, WP_060600006.1, WP_060599455.1